Methane metabolism in Alicycliphilus denitrificans (strain JCM 14587 / BC)
Subsystem of Path2Models BMID000000140473, a genome-scale metabolic model of Alicycliphilus denitrificans (strain JCM 14587 / BC). It holds 31 reactions and 76 genes.
The model assigns no subsystems; reactions are grouped by the KEGG pathway of their KEGG reaction, so a group may be only a fragment of its pathway. Arrows are two-way because the pipeline did not curate directions.

reaction | equation | compartment | EC | gene rule | PMID
D-fructose-1,6-bisphosphate D-glyceraldehyde-3-phosphate-lyase (glycerone-phosphate-forming) | D-fructofuranose 1,6-bisphosphate(4-) <-> D-glyceraldehyde 3-phosphate + glycerone phosphate | intracellular | 4.1.2.13 | Alide_4158 or MetaCyc_GHGY_4223_MONOMER | -
ATP:D-fructose-6-phosphate 1-phosphotransferase | H(+) + D-fructofuranose 1,6-bisphosphate(4-) + ADP <-> ATP + beta-D-fructofuranose 6-phosphate(2-) | intracellular | 2.7.1.11 | Alide_3167 or Alide_1484 or MetaCyc_GHGY_3216_MONOMER | -
D-Fructose-1,6-bisphosphate 1-phosphohydrolase | H2O + D-fructofuranose 1,6-bisphosphate(4-) <-> beta-D-fructofuranose 6-phosphate(2-) + phosphate | intracellular | 3.1.3.11 | Alide_1484 or Alide_3167 or MetaCyc_GHGY_1500_MONOMER | -
3-Phosphoserine:2-oxoglutarate aminotransferase | 2-oxoglutarate + O-phospho-L-serine <-> 3-phospho-hydroxypyruvate + L-glutamate | intracellular | 2.6.1.52 | Alide_1854 or MetaCyc_GHGY_1881_MONOMER | -
3-Phospho-D-glycerate:NAD+ 2-oxidoreductase | H(+) + NADH(2-) + 3-phospho-hydroxypyruvate <-> 3-phospho-D-glycerate + NAD(+) | intracellular | 1.1.1.95 | Alide_0349 or Alide_0949 or Alide_2176 or MetaCyc_GHGY_957_MONOMER | -
2-Phospho-D-glycerate 2,3-phosphomutase | 3-phospho-D-glycerate <-> 2-phospho-D-glycerate | intracellular | 5.4.2.1, 5.4.2.4 | Alide_0589 or Alide_3438 or MetaCyc_GHGY_595_MONOMER or MetaCyc_GHGY_808_MONOMER or MetaCyc_GHGY_2527_MONOMER or MetaCyc_GHGY_3397_MONOMER or MetaCyc_GHGY_3959_MONOMER | -
2-phospho-D-glycerate hydro-lyase (phosphoenolpyruvate-forming) | H2O + phosphoenolpyruvate <-> 2-phospho-D-glycerate | intracellular | 4.2.1.11 | Alide_1091 or MetaCyc_GHGY_1102_MONOMER | -
ATP:(R)-glycerate 2-phosphotransferase | H(+) + 2-phospho-D-glycerate + ADP <-> D-glycerate + ATP | intracellular | 2.7.1.165, 2.7.1.31 | MetaCyc_GHGY_3150_MONOMER | -
D-Glycerate:NAD+ 2-oxidoreductase | H(+) + NADH(2-) + 3-hydroxypyruvate <-> D-glycerate + NAD(+) | intracellular | 1.1.1.26, 1.1.1.29, 1.1.1.79, 1.1.1.81 | Alide_0994 or Alide_2376 or Alide_3101 or Alide_3796 | -
(S)-malate:NAD+ oxidoreductase | H(+) + NADH(2-) + oxaloacetate <-> NAD(+) + (S)-malate | intracellular | 1.1.1.299, 1.1.1.37, 1.1.1.38 | Alide_1963 | -
(S)-Malate:CoA ligase (ADP-forming) | CoA + ATP + (S)-malate <-> (S)-malyl-CoA + ADP + phosphate | intracellular | 6.2.1.9 | MetaCyc_GHGY_4330_MONOMER | -
(3S)-3-carboxy-3-hydroxypropanoyl-CoA glyoxylate-lyase (acetyl-CoA-forming) | acetyl-CoA(4-) + glyoxylate <-> (S)-malyl-CoA | intracellular | 4.1.3.24 | MetaCyc_GHGY_529_MONOMER | -
Formate:NAD+ oxidoreductase | formate + NAD(+) <-> NADH(2-) + CO(2) | intracellular | 1.2.1.2 | Alide_3380 or Alide_3382 or Alide_3383 or Alide_3389 or MetaCyc_GHGY_3430_MONOMER or MetaCyc_GHGY_3432_MONOMER or MetaCyc_GHGY_3441_MONOMER | -
phosphate:oxaloacetate carboxy-lyase (adding phosphate;phosphoenolpyruvate-forming) | H(+) + oxaloacetate + phosphate <-> CO(2) + H2O + phosphoenolpyruvate | intracellular | 4.1.1.31 | Alide_2810 or Alide_0112 | -
pyruvate:ferredoxin 2-oxidoreductase (CoA-acetylating) | H(+) + CO(2) + reduced ferredoxin + acetyl-CoA(4-) <-> CoA + oxidized ferredoxin + pyruvate | intracellular | 1.2.7.-, 1.2.7.1 | Alide_0631 or Alide_2039 or Alide_2226 or Alide_2227 or Alide_2228 or Alide_2340 or Alide_2341 or Alide_2406 or Alide_2407 or Alide_2409 or Alide_2410 or Alide_2668 | -
ATP:pyruvate,water phosphotransferase | H2O + pyruvate + ATP <-> 2 H(+) + AMP + phosphoenolpyruvate + phosphate | intracellular | 2.7.9.2 | Alide_2797 or Alide_4159 or MetaCyc_GHGY_2835_MONOMER | -
formate:NADP+ oxidoreductase | formate + NADP(+) <-> CO(2) + NADPH | intracellular | 1.2.1.2, 1.2.1.43 | Alide_3380 or Alide_3382 or Alide_3383 or Alide_3389 or MetaCyc_GHGY_3430_MONOMER or MetaCyc_GHGY_3432_MONOMER or MetaCyc_GHGY_3441_MONOMER | -
S-(hydroxymethyl)glutathione dehydrogenase | H(+) + NADH(2-) + S-formylglutathionate(1-) <-> S-(hydroxymethyl)glutathione(1-) + NAD(+) | intracellular | 1.-.-.-, 1.1.1.284 | Alide_2351 | -
S-(hydroxymethyl)glutathione synthase | formaldehyde + glutathione <-> S-(hydroxymethyl)glutathione(1-) | intracellular | 4.4.1.22 | - | -
methanol:NAD+ oxidoreductase | H(+) + NADH(2-) + formaldehyde <-> methanol + NAD(+) | intracellular | 1.1.1.244 | Alide_2804 | -
Methanol:oxygen oxidereductase | hydrogen peroxide + formaldehyde <-> methanol + dioxygen | intracellular | 1.1.3.13 | Alide_2804 | -
methanol:ferricytochrome-c oxidoreductase | 2 H(+) + 2 ferrocytochrome c + formaldehyde <-> methanol + 2 ferricytochrome c | intracellular | 1.1.2.7 | Alide_2804 | -
O-phospho-L-serine phosphohydrolase | H2O + O-phospho-L-serine <-> L-serine + phosphate | intracellular | 3.1.3.2, 3.1.3.26, 3.1.3.3, 3.1.3.8 | Alide_1306 or MetaCyc_GHGY_1319_MONOMER | -
5,10-Methylenetetrahydrofolate:glycine hydroxymethyltransferase | (6R)-5,10-methylenetetrahydrofolate + H2O + glycine <-> L-serine + (6S)-5,6,7,8-tetrahydrofolate | intracellular | 2.1.2.1 | Alide_1929 or Alide_2347 or MetaCyc_GHGY_1957_MONOMER | -
5,10-methylenetetrahydromethanopterin:glycine hydroxymethyltransferase | H2O + glycine + 5,10-methylenetetrahydromethanopterin(3-) <-> L-serine + 5,6,7,8-tetrahydromethanopterin(3-) | intracellular | 2.1.2.-, 2.1.2.1 | Alide_1929 | -
carbon monoxide dehydrogenase/acetyl-CoA synthase (CODH/ACS) | H(+) + acetyl-CoA(4-) + 5,6,7,8-tetrahydromethanopterin(3-) <-> CoA + 5-methyl-5,6,7,8-tetrahydromethanopterin + carbon monoxide(1+) | intracellular | 1.2.7.4, 1.2.99.2, 2.1.1.245, 2.3.1.-, 2.3.1.169 | Alide_1972 or Alide_1974 | -
L-Serine:glyoxylate aminotransferase | L-serine + glyoxylate <-> glycine + 3-hydroxypyruvate | intracellular | 2.6.1.45 | Alide_1929 | -
acetyl-CoA:phosphate acetyltransferase | CoA + acetyl phosphate(2-) <-> acetyl-CoA(4-) + phosphate | intracellular | 2.3.1.8 | Alide_4068 or MetaCyc_GHGY_2879_MONOMER or MetaCyc_GHGY_4128_MONOMER | -
Acetate:CoA ligase (AMP-forming) | diphosphate(3-) + AMP + acetyl-CoA(4-) <-> CoA + acetate + ATP | intracellular | 6.2.1.1 | Alide_1147 or Alide_2935 or Alide_4206 or Alide_4322 or MetaCyc_GHGY_1158_MONOMER | -
ATP:acetate phosphotransferase | acetyl phosphate(2-) + ADP <-> acetate + ATP | intracellular | 2.7.2.1, 2.7.2.15 | Alide_2859 or Alide_4069 or MetaCyc_GHGY_4129_MONOMER or MetaCyc_GHGY_2897_MONOMER | -
S-Formylglutathione hydrolase | H2O + S-formylglutathionate(1-) <-> H(+) + formate + glutathione | intracellular | 3.1.2.12 | Alide_2352 or MetaCyc_GHGY_2386_MONOMER | -